bin14_IDBA_re-assembly_contigs.fa_assembly.RAST.mdl (vicru93/Community-scale-metabolic-modelling-in-AD): Alanine, aspartate and glutamate metabolism
Organism: an organism or community that the file does not name
13 reactions and 51 genes.
The model file names no subsystems; reactions are grouped by the subsystem or pathway that their identifiers have in BiGG, VMH, KEGG or MetaCyc, so a group may be only a fragment of its pathway.

1. L-Aspartic acid:oxygen oxidoreductase (deaminating) (rxn00262_c0), EC 1.4.3.2, 1.4.3.16
   H2O + O2 + L-Aspartate → NH3 + H2O2 + Oxaloacetate  (cytosol)
   Genes: bin14_IDBA_re-assembly_contigs.fa_assembly.RAST.CDS.515_mRNA and bin14_IDBA_re-assembly_contigs.fa_assembly.RAST.CDS.515

2. L-Aspartate:2-oxoglutarate aminotransferase (rxn00260_c0), EC 2.6.1.1
   2-Oxoglutarate + L-Aspartate ⇌ L-Glutamate + Oxaloacetate  (cytosol)
   Genes: bin14_IDBA_re-assembly_contigs.fa_assembly.RAST.CDS.738 and bin14_IDBA_re-assembly_contigs.fa_assembly.RAST.CDS.748 and bin14_IDBA_re-assembly_contigs.fa_assembly.RAST.CDS.567_mRNA and bin14_IDBA_re-assembly_contigs.fa_assembly.RAST.CDS.1141 and bin14_IDBA_re-assembly_contigs.fa_assembly.RAST.CDS.748_mRNA and bin14_IDBA_re-assembly_contigs.fa_assembly.RAST.CDS.1141_mRNA and bin14_IDBA_re-assembly_contigs.fa_assembly.RAST.CDS.567 and bin14_IDBA_re-assembly_contigs.fa_assembly.RAST.CDS.738_mRNA

3. L-glutamine:D-fructose-6-phosphate isomerase (deaminating) (rxn00555_c0), EC 2.6.1.16
   L-Glutamine + D-fructose-6-phosphate ⇌ L-Glutamate + D-Glucosamine phosphate  (cytosol)
   Genes: bin14_IDBA_re-assembly_contigs.fa_assembly.RAST.CDS.1056_mRNA and bin14_IDBA_re-assembly_contigs.fa_assembly.RAST.CDS.1056

4. L-Glutamate:ammonia ligase (ADP-forming) (rxn00187_c0), EC 6.3.1.2
   ATP + NH3 + L-Glutamate → ADP + Phosphate + L-Glutamine + H+  (cytosol)
   Genes: bin14_IDBA_re-assembly_contigs.fa_assembly.RAST.CDS.142_mRNA and bin14_IDBA_re-assembly_contigs.fa_assembly.RAST.CDS.142

5. L-aspartate:L-glutamine amido-ligase (AMP-forming) (rxn00416_c0), EC 6.3.5.4
   H2O + ATP + L-Aspartate + L-Glutamine → PPi + AMP + L-Glutamate + 2 H+ + L-Asparagine  (cytosol)
   Genes: bin14_IDBA_re-assembly_contigs.fa_assembly.RAST.CDS.145 and bin14_IDBA_re-assembly_contigs.fa_assembly.RAST.CDS.145_mRNA

6. L-Glutamate:NADP+ oxidoreductase (deaminating) (rxn00184_c0), EC 1.4.1.3, 1.4.1.4
   H2O + NADP + L-Glutamate ⇌ NADPH + NH3 + 2-Oxoglutarate + H+  (cytosol)
   Genes: (bin14_IDBA_re-assembly_contigs.fa_assembly.RAST.CDS.1235_mRNA and bin14_IDBA_re-assembly_contigs.fa_assembly.RAST.CDS.1584_mRNA and bin14_IDBA_re-assembly_contigs.fa_assembly.RAST.CDS.1584 and bin14_IDBA_re-assembly_contigs.fa_assembly.RAST.CDS.1235) or (bin14_IDBA_re-assembly_contigs.fa_assembly.RAST.CDS.143_mRNA and bin14_IDBA_re-assembly_contigs.fa_assembly.RAST.CDS.143) or (bin14_IDBA_re-assembly_contigs.fa_assembly.RAST.CDS.1477_mRNA and bin14_IDBA_re-assembly_contigs.fa_assembly.RAST.CDS.1134_mRNA and bin14_IDBA_re-assembly_contigs.fa_assembly.RAST.CDS.144_mRNA and bin14_IDBA_re-assembly_contigs.fa_assembly.RAST.CDS.144 and bin14_IDBA_re-assembly_contigs.fa_assembly.RAST.CDS.1477 and bin14_IDBA_re-assembly_contigs.fa_assembly.RAST.CDS.1134)

7. L-Glutamate:NADP+ oxidoreductase (transaminating) (rxn00085_c0), EC 1.4.1.13
   NADP + 2 L-Glutamate ⇌ NADPH + 2-Oxoglutarate + L-Glutamine + H+  (cytosol)
   Genes: bin14_IDBA_re-assembly_contigs.fa_assembly.RAST.CDS.1477_mRNA and bin14_IDBA_re-assembly_contigs.fa_assembly.RAST.CDS.1134_mRNA and bin14_IDBA_re-assembly_contigs.fa_assembly.RAST.CDS.143_mRNA and bin14_IDBA_re-assembly_contigs.fa_assembly.RAST.CDS.143 and bin14_IDBA_re-assembly_contigs.fa_assembly.RAST.CDS.144_mRNA and bin14_IDBA_re-assembly_contigs.fa_assembly.RAST.CDS.144 and bin14_IDBA_re-assembly_contigs.fa_assembly.RAST.CDS.1477 and bin14_IDBA_re-assembly_contigs.fa_assembly.RAST.CDS.1134

8. L-Glutamine amidohydrolase (rxn00189_c0), EC 6.3.5.5, 6.3.5.4, 3.5.1.2, 3.5.1.38
   H2O + L-Glutamine → NH3 + L-Glutamate  (cytosol)
   Genes: bin14_IDBA_re-assembly_contigs.fa_assembly.RAST.CDS.1497_mRNA and bin14_IDBA_re-assembly_contigs.fa_assembly.RAST.CDS.1740_mRNA and bin14_IDBA_re-assembly_contigs.fa_assembly.RAST.CDS.931_mRNA and bin14_IDBA_re-assembly_contigs.fa_assembly.RAST.CDS.1740 and bin14_IDBA_re-assembly_contigs.fa_assembly.RAST.CDS.1876_mRNA and bin14_IDBA_re-assembly_contigs.fa_assembly.RAST.CDS.1875_mRNA and bin14_IDBA_re-assembly_contigs.fa_assembly.RAST.CDS.1414 and bin14_IDBA_re-assembly_contigs.fa_assembly.RAST.CDS.1875 and bin14_IDBA_re-assembly_contigs.fa_assembly.RAST.CDS.1497 and bin14_IDBA_re-assembly_contigs.fa_assembly.RAST.CDS.1843 and bin14_IDBA_re-assembly_contigs.fa_assembly.RAST.CDS.227 and bin14_IDBA_re-assembly_contigs.fa_assembly.RAST.CDS.227_mRNA and bin14_IDBA_re-assembly_contigs.fa_assembly.RAST.CDS.1843_mRNA and bin14_IDBA_re-assembly_contigs.fa_assembly.RAST.CDS.931 and bin14_IDBA_re-assembly_contigs.fa_assembly.RAST.CDS.1876

9. L-Aspartate:ammonia ligase (AMP-forming) (rxn00340_c0), EC 6.3.1.1, 6.3.5.4
   ATP + NH3 + L-Aspartate → PPi + AMP + 2 H+ + L-Asparagine  (cytosol)
   Genes: bin14_IDBA_re-assembly_contigs.fa_assembly.RAST.CDS.879 and bin14_IDBA_re-assembly_contigs.fa_assembly.RAST.CDS.879_mRNA

10. Carbon-dioxide:ammonia ligase (ADP-forming,carbamate-phosphorylating) (rxn00113_c0), EC 6.3.4.16
   H2O + 2 ATP + CO2 + NH3 → 2 ADP + Phosphate + 3 H+ + Carbamoylphosphate  (cytosol)
   Genes: bin14_IDBA_re-assembly_contigs.fa_assembly.RAST.CDS.273 and bin14_IDBA_re-assembly_contigs.fa_assembly.RAST.CDS.273_mRNA

11. L-Citrulline:L-aspartate ligase (AMP-forming) (rxn01434_c0), EC 6.3.4.5
   ATP + L-Aspartate + Citrulline → PPi + AMP + 2 H+ + L-Argininosuccinate  (cytosol)
   Genes: bin14_IDBA_re-assembly_contigs.fa_assembly.RAST.CDS.1649_mRNA and bin14_IDBA_re-assembly_contigs.fa_assembly.RAST.CDS.1649

12. 2-(Nomega-L-arginino)succinate arginine-lyase (fumarate-forming) (rxn00802_c0), EC 4.3.2.1
   L-Argininosuccinate ⇌ L-Arginine + Fumarate  (cytosol)
   Genes: bin14_IDBA_re-assembly_contigs.fa_assembly.RAST.CDS.1499_mRNA and bin14_IDBA_re-assembly_contigs.fa_assembly.RAST.CDS.1499

13. L-Alanine:NAD+ oxidoreductase (deaminating) (rxn00278_c0), EC 1.4.1.1
   NADH + NH3 + Pyruvate + H+ → H2O + NAD + L-Alanine  (cytosol)